Folate metabolism in Homo sapiens
Subsystem of ecModel_batch (SysBioChalmers/EnzymeConstrained_humanModels), a genome-scale metabolic model of Homo sapiens. It holds 111 reactions and 16 genes.

1. (arm) (arm_HMR_4656)
   folate + NADPH => pmet_HMR_4656  (mitochondria)
   Genes: DHFR2 or DHFR

2. (No1) (HMR_4656No1)
   5.4466e-06 prot_Q86XF0 [extracellular] + pmet_HMR_4656 [mitochondria] => dihydrofolate [mitochondria] + NADP+ [mitochondria]
   Genes: DHFR2

3. (arm) (arm_HMR_4335)
   dihydrofolate + H+ + NADPH => pmet_HMR_4335  (mitochondria)
   Genes: DHFR2 or DHFR

4. (No1) (HMR_4335No1)
   5.4466e-06 prot_Q86XF0 [extracellular] + pmet_HMR_4335 [mitochondria] => NADP+ [mitochondria] + THF [mitochondria]
   Genes: DHFR2

5. (arm) (arm_HMR_4340)
   ATP + formate + THF => pmet_HMR_4340  (mitochondria)
   Genes: MTHFD2 or MTHFD1L or MTHFD2L

6. (No1) (HMR_4340No1)
   pmet_HMR_4340 [mitochondria] + 2.073e-06 prot_P13995 [extracellular] => 10-formyl-THF [mitochondria] + ADP [mitochondria] + Pi [mitochondria]
   Genes: MTHFD2

7. (arm) (arm_HMR_4505)
   10-formyl-THF + H+ => pmet_HMR_4505  (mitochondria)
   Genes: MTHFD2 or MTHFD1L or MTHFD2L

8. (No1) (HMR_4505No1)
   2.073e-06 prot_P13995 [extracellular] + pmet_HMR_4505 [mitochondria] => 5,10-methenyl-THF [mitochondria] + H2O [mitochondria]
   Genes: MTHFD2

9. (arm) (arm_HMR_4440)
   5,10-methenyl-THF + NADH => pmet_HMR_4440  (mitochondria)
   Genes: MTHFD2 or MTHFD2L

10. (No1) (HMR_4440No1)
   2.073e-06 prot_P13995 [extracellular] + pmet_HMR_4440 [mitochondria] => 5,10-methylene-THF [mitochondria] + NAD+ [mitochondria]
   Genes: MTHFD2

11. (reversible) (arm) (arm_HMR_4440_REV)
   5,10-methylene-THF + NAD+ => pmet_HMR_4440_REV  (mitochondria)
   Genes: MTHFD2 or MTHFD2L

12. (reversible) (No1) (HMR_4440_REVNo1)
   2.073e-06 prot_P13995 [extracellular] + pmet_HMR_4440_REV [mitochondria] => 5,10-methenyl-THF [mitochondria] + NADH [mitochondria]
   Genes: MTHFD2

13. (arm) (arm_HMR_4444)
   5,10-methenyl-THF + NADPH => pmet_HMR_4444  (mitochondria)
   Genes: MTHFD2 or MTHFD1 or MTHFD1L

14. (No1) (HMR_4444No1)
   2.073e-06 prot_P13995 [extracellular] + pmet_HMR_4444 [mitochondria] => 5,10-methylene-THF [mitochondria] + NADP+ [mitochondria]
   Genes: MTHFD2

15. (reversible) (arm) (arm_HMR_4444_REV)
   5,10-methylene-THF + NADP+ => pmet_HMR_4444_REV  (mitochondria)
   Genes: MTHFD2 or MTHFD1 or MTHFD1L

16. (reversible) (No1) (HMR_4444_REVNo1)
   2.073e-06 prot_P13995 [extracellular] + pmet_HMR_4444_REV [mitochondria] => 5,10-methenyl-THF [mitochondria] + NADPH [mitochondria]
   Genes: MTHFD2

17. (No1) (HMR_4665No1)
   5,10-methenyl-THF [mitochondria] + H2O [mitochondria] + 3.0899e-07 prot_P09622 [extracellular] + 3.0899e-07 prot_P23378 [extracellular] + 3.0899e-07 prot_P23434 [extracellular] + 3.0899e-07 prot_P48728 [extracellular] => 5-formyl-THF [mitochondria] + H+ [mitochondria]
   Genes: DLD and GCSH and AMT and GLDC

18. (No1) (HMR_4666No1)
   5-formyl-THF [mitochondria] + ATP [mitochondria] + 0.00027778 prot_P49914 [extracellular] => 5,10-methenyl-THF [mitochondria] + ADP [mitochondria] + Pi [mitochondria]
   Genes: MTHFS

19. (reversible) (arm) (arm_HMR_4505_REV)
   5,10-methenyl-THF + H2O => pmet_HMR_4505_REV  (mitochondria)
   Genes: MTHFD2 or MTHFD1L or MTHFD2L

20. (reversible) (No1) (HMR_4505_REVNo1)
   2.073e-06 prot_P13995 [extracellular] + pmet_HMR_4505_REV [mitochondria] => 10-formyl-THF [mitochondria] + H+ [mitochondria]
   Genes: MTHFD2

21. (No1) (HMR_7909No1)
   10-formyl-THF [mitochondria] + 4 ATP [mitochondria] + 4 glutamate [mitochondria] + 0.00023742 prot_Q05932 [extracellular] => 10-formyl-THF-glu(5) [mitochondria] + 4 ADP [mitochondria] + 4 H+ [mitochondria] + 4 Pi [mitochondria]
   Genes: FPGS

22. (No1) (HMR_7911No1)
   10-formyl-THF-glu(5) [mitochondria] + ATP [mitochondria] + glutamate [mitochondria] + 0.00023742 prot_Q05932 [extracellular] => 10-formyl-THF-glu(6) [mitochondria] + ADP [mitochondria] + H+ [mitochondria] + Pi [mitochondria]
   Genes: FPGS

23. (No1) (HMR_7913No1)
   10-formyl-THF-glu(6) [mitochondria] + ATP [mitochondria] + glutamate [mitochondria] + 0.00023742 prot_Q05932 [extracellular] => 10-formyl-THF-glu(7) [mitochondria] + ADP [mitochondria] + H+ [mitochondria] + Pi [mitochondria]
   Genes: FPGS

24. (reversible) (No2) (HMR_4505_REVNo2)
   1.7361e-05 prot_Q6UB35 [extracellular] + pmet_HMR_4505_REV [mitochondria] => 10-formyl-THF [mitochondria] + H+ [mitochondria]
   Genes: MTHFD1L

25. (reversible) (No3) (HMR_4505_REVNo3)
   2.073e-06 prot_Q9H903 [extracellular] + pmet_HMR_4505_REV [mitochondria] => 10-formyl-THF [mitochondria] + H+ [mitochondria]
   Genes: MTHFD2L

26. (reversible) (No2) (HMR_4444_REVNo2)
   2.7778e-05 prot_P11586 [extracellular] + pmet_HMR_4444_REV [mitochondria] => 5,10-methenyl-THF [mitochondria] + NADPH [mitochondria]
   Genes: MTHFD1

27. (reversible) (No3) (HMR_4444_REVNo3)
   1.7361e-05 prot_Q6UB35 [extracellular] + pmet_HMR_4444_REV [mitochondria] => 5,10-methenyl-THF [mitochondria] + NADPH [mitochondria]
   Genes: MTHFD1L

28. (No2) (HMR_4444No2)
   2.073e-06 prot_P11586 [extracellular] + pmet_HMR_4444 [mitochondria] => 5,10-methylene-THF [mitochondria] + NADP+ [mitochondria]
   Genes: MTHFD1

29. (No3) (HMR_4444No3)
   1.7361e-05 prot_Q6UB35 [extracellular] + pmet_HMR_4444 [mitochondria] => 5,10-methylene-THF [mitochondria] + NADP+ [mitochondria]
   Genes: MTHFD1L

30. (reversible) (No2) (HMR_4440_REVNo2)
   2.073e-06 prot_Q9H903 [extracellular] + pmet_HMR_4440_REV [mitochondria] => 5,10-methenyl-THF [mitochondria] + NADH [mitochondria]
   Genes: MTHFD2L

31. (No2) (HMR_4440No2)
   2.073e-06 prot_Q9H903 [extracellular] + pmet_HMR_4440 [mitochondria] => 5,10-methylene-THF [mitochondria] + NAD+ [mitochondria]
   Genes: MTHFD2L

32. (No2) (HMR_4505No2)
   1.7361e-05 prot_Q6UB35 [extracellular] + pmet_HMR_4505 [mitochondria] => 5,10-methenyl-THF [mitochondria] + H2O [mitochondria]
   Genes: MTHFD1L

33. (No3) (HMR_4505No3)
   2.073e-06 prot_Q9H903 [extracellular] + pmet_HMR_4505 [mitochondria] => 5,10-methenyl-THF [mitochondria] + H2O [mitochondria]
   Genes: MTHFD2L

34. (No2) (HMR_4340No2)
   pmet_HMR_4340 [mitochondria] + 4.5687e-05 prot_Q6UB35 [extracellular] => 10-formyl-THF [mitochondria] + ADP [mitochondria] + Pi [mitochondria]
   Genes: MTHFD1L

35. (No3) (HMR_4340No3)
   pmet_HMR_4340 [mitochondria] + 2.073e-06 prot_Q9H903 [extracellular] => 10-formyl-THF [mitochondria] + ADP [mitochondria] + Pi [mitochondria]
   Genes: MTHFD2L

36. (No1) (HMR_8115No1)
   4 ATP [mitochondria] + 4 glutamate [mitochondria] + THF [mitochondria] + 0.00023742 prot_Q05932 [extracellular] => 4 ADP [mitochondria] + 4 H+ [mitochondria] + pentaglutamyl-folate(THF) [mitochondria] + 4 Pi [mitochondria]
   Genes: FPGS

37. (No1) (HMR_8116No1)
   ATP [mitochondria] + glutamate [mitochondria] + pentaglutamyl-folate(THF) [mitochondria] + 0.00023742 prot_Q05932 [extracellular] => ADP [mitochondria] + H+ [mitochondria] + hexaglutamyl-folate(THF) [mitochondria] + Pi [mitochondria]
   Genes: FPGS

38. (No1) (HMR_8117No1)
   ATP [mitochondria] + glutamate [mitochondria] + hexaglutamyl-folate(THF) [mitochondria] + 0.00023742 prot_Q05932 [extracellular] => ADP [mitochondria] + H+ [mitochondria] + heptaglutamyl-folate(THF) [mitochondria] + Pi [mitochondria]
   Genes: FPGS

39. (reversible) (arm) (arm_HMR_4335_REV)
   NADP+ + THF => pmet_HMR_4335_REV  (mitochondria)
   Genes: DHFR2 or DHFR

40. (reversible) (No1) (HMR_4335_REVNo1)
   5.4466e-06 prot_Q86XF0 [extracellular] + pmet_HMR_4335_REV [mitochondria] => dihydrofolate [mitochondria] + H+ [mitochondria] + NADPH [mitochondria]
   Genes: DHFR2

41. (No1) (HMR_8112No1)
   4 ATP [mitochondria] + dihydrofolate [mitochondria] + 4 glutamate [mitochondria] + 0.00023742 prot_Q05932 [extracellular] => 4 ADP [mitochondria] + 4 H+ [mitochondria] + pentaglutamyl-folate(DHF) [mitochondria] + 4 Pi [mitochondria]
   Genes: FPGS

42. (No1) (HMR_8113No1)
   ATP [mitochondria] + glutamate [mitochondria] + pentaglutamyl-folate(DHF) [mitochondria] + 0.00023742 prot_Q05932 [extracellular] => ADP [mitochondria] + H+ [mitochondria] + hexaglutamyl-folate(DHF) [mitochondria] + Pi [mitochondria]
   Genes: FPGS

43. (No1) (HMR_8114No1)
   ATP [mitochondria] + glutamate [mitochondria] + hexaglutamyl-folate(DHF) [mitochondria] + 0.00023742 prot_Q05932 [extracellular] => ADP [mitochondria] + H+ [mitochondria] + heptaglutamyl-folate(DHF) [mitochondria] + Pi [mitochondria]
   Genes: FPGS

44. (reversible) (No2) (HMR_4335_REVNo2)
   5.4466e-06 prot_P00374 [extracellular] + pmet_HMR_4335_REV [mitochondria] => dihydrofolate [mitochondria] + H+ [mitochondria] + NADPH [mitochondria]
   Genes: DHFR

45. (No2) (HMR_4335No2)
   5.4466e-06 prot_P00374 [extracellular] + pmet_HMR_4335 [mitochondria] => NADP+ [mitochondria] + THF [mitochondria]
   Genes: DHFR

46. (No2) (HMR_4656No2)
   5.4466e-06 prot_P00374 [extracellular] + pmet_HMR_4656 [mitochondria] => dihydrofolate [mitochondria] + NADP+ [mitochondria]
   Genes: DHFR

47. (No1) (HMR_7922No1)
   10-formyl-THF-glu(7) + H2O + 5.763e-06 prot_Q92820 => 10-formyl-THF-glu(6) + glutamate  (extracellular)
   Genes: GGH

48. (No1) (HMR_7921No1)
   10-formyl-THF-glu(6) + H2O + 5.763e-06 prot_Q92820 => 10-formyl-THF-glu(5) + glutamate  (extracellular)
   Genes: GGH

49. (No1) (HMR_7920No1)
   10-formyl-THF-glu(5) + 4 H2O + 5.763e-06 prot_Q92820 => 10-formyl-THF + 4 glutamate  (extracellular)
   Genes: GGH

50. (No1) (HMR_7925No1)
   10-formyl-THF-glu(7) [lysosome] + H2O [lysosome] + 5.763e-06 prot_Q92820 [extracellular] => 10-formyl-THF-glu(6) [lysosome] + glutamate [lysosome]
   Genes: GGH

51. (No1) (HMR_7919No1)
   10-formyl-THF-glu(6) [lysosome] + H2O [lysosome] + 5.763e-06 prot_Q92820 [extracellular] => 10-formyl-THF-glu(5) [lysosome] + glutamate [lysosome]
   Genes: GGH

52. (No1) (HMR_7916No1)
   10-formyl-THF-glu(5) [lysosome] + 4 H2O [lysosome] + 5.763e-06 prot_Q92820 [extracellular] => 10-formyl-THF [lysosome] + 4 glutamate [lysosome]
   Genes: GGH

53. (No1) (HMR_8139No1)
   H2O + heptaglutamyl-folate(DHF) + 5.763e-06 prot_Q92820 => glutamate + hexaglutamyl-folate(DHF)  (extracellular)
   Genes: GGH

54. (No1) (HMR_8135No1)
   H2O + hexaglutamyl-folate(DHF) + 5.763e-06 prot_Q92820 => glutamate + pentaglutamyl-folate(DHF)  (extracellular)
   Genes: GGH

55. (No1) (HMR_8129No1)
   4 H2O + pentaglutamyl-folate(DHF) + 5.763e-06 prot_Q92820 => dihydrofolate + 4 glutamate  (extracellular)
   Genes: GGH

56. (No1) (HMR_8140No1)
   H2O [lysosome] + heptaglutamyl-folate(DHF) [lysosome] + 5.763e-06 prot_Q92820 [extracellular] => glutamate [lysosome] + hexaglutamyl-folate(DHF) [lysosome]
   Genes: GGH

57. (No1) (HMR_8136No1)
   H2O [lysosome] + hexaglutamyl-folate(DHF) [lysosome] + 5.763e-06 prot_Q92820 [extracellular] => glutamate [lysosome] + pentaglutamyl-folate(DHF) [lysosome]
   Genes: GGH

58. (No1) (HMR_8130No1)
   4 H2O [lysosome] + pentaglutamyl-folate(DHF) [lysosome] + 5.763e-06 prot_Q92820 [extracellular] => dihydrofolate [lysosome] + 4 glutamate [lysosome]
   Genes: GGH

59. (No1) (HMR_8141No1)
   H2O + heptaglutamyl-folate(THF) + 5.763e-06 prot_Q92820 => glutamate + hexaglutamyl-folate(THF)  (extracellular)
   Genes: GGH

60. (No1) (HMR_8137No1)
   H2O + hexaglutamyl-folate(THF) + 5.763e-06 prot_Q92820 => glutamate + pentaglutamyl-folate(THF)  (extracellular)
   Genes: GGH

61. (No1) (HMR_8132No1)
   4 H2O + pentaglutamyl-folate(THF) + 5.763e-06 prot_Q92820 => 4 glutamate + THF  (extracellular)
   Genes: GGH

62. (No1) (HMR_8142No1)
   H2O [lysosome] + heptaglutamyl-folate(THF) [lysosome] + 5.763e-06 prot_Q92820 [extracellular] => glutamate [lysosome] + hexaglutamyl-folate(THF) [lysosome]
   Genes: GGH

63. (No1) (HMR_8138No1)
   H2O [lysosome] + hexaglutamyl-folate(THF) [lysosome] + 5.763e-06 prot_Q92820 [extracellular] => glutamate [lysosome] + pentaglutamyl-folate(THF) [lysosome]
   Genes: GGH

64. (No1) (HMR_8133No1)
   4 H2O [lysosome] + pentaglutamyl-folate(THF) [lysosome] + 5.763e-06 prot_Q92820 [extracellular] => 4 glutamate [lysosome] + THF [lysosome]
   Genes: GGH

65. (No1) (HMR_8143No1)
   5-formyl-THF [cytosol] + ATP [cytosol] + 0.00027778 prot_P49914 [extracellular] => 5,10-methenyl-THF [cytosol] + ADP [cytosol] + Pi [cytosol]
   Genes: MTHFS

66. (No1) (HMR_4442No1)
   5,10-methenyl-THF [cytosol] + NADPH [cytosol] + 2.073e-06 prot_P11586 [extracellular] => 5,10-methylene-THF [cytosol] + NADP+ [cytosol]
   Genes: MTHFD1

67. (No1) (HMR_4446No1)
   5,10-methylene-THF [cytosol] + 2 H+ [cytosol] + NADPH [cytosol] + 1.7361e-06 prot_P42898 [extracellular] => 5-methyl-THF [cytosol] + NADP+ [cytosol]
   Genes: MTHFR

68. (No1) (HMR_4448No1)
   5,10-methylene-THF [cytosol] + 2 H+ [cytosol] + NADH [cytosol] + 1.7361e-06 prot_P42898 [extracellular] => 5-methyl-THF [cytosol] + NAD+ [cytosol]
   Genes: MTHFR

69. (reversible) (No1) (HMR_4442_REVNo1)
   5,10-methylene-THF [cytosol] + NADP+ [cytosol] + 2.7778e-05 prot_P11586 [extracellular] => 5,10-methenyl-THF [cytosol] + NADPH [cytosol]
   Genes: MTHFD1

70. (No1) (HMR_8144No1)
   5,10-methenyl-THF [cytosol] + NADH [cytosol] + 2.073e-06 prot_P11586 [extracellular] => 5,10-methylene-THF [cytosol] + NAD+ [cytosol]
   Genes: MTHFD1

71. (reversible) (No1) (HMR_8144_REVNo1)
   5,10-methylene-THF [cytosol] + NAD+ [cytosol] + 2.0425e-06 prot_P11586 [extracellular] => 5,10-methenyl-THF [cytosol] + NADH [cytosol]
   Genes: MTHFD1

72. (reversible) (No1) (HMR_4503_REVNo1)
   5,10-methenyl-THF [cytosol] + H2O [cytosol] + 2.073e-06 prot_P11586 [extracellular] => 10-formyl-THF [cytosol] + H+ [cytosol]
   Genes: MTHFD1

73. (No1) (HMR_4336No1)
   10-formyl-THF [cytosol] + H2O [cytosol] + NADP+ [cytosol] + 0.00027778 prot_O75891 [extracellular] => CO2 [cytosol] + H+ [cytosol] + NADPH [cytosol] + THF [cytosol]
   Genes: ALDH1L1

74. (No1) (HMR_4338No1)
   ATP [cytosol] + formate [cytosol] + THF [cytosol] + 4.5687e-05 prot_P11586 [extracellular] => 10-formyl-THF [cytosol] + ADP [cytosol] + Pi [cytosol]
   Genes: MTHFD1

75. (No1) (HMR_4503No1)
   10-formyl-THF [cytosol] + H+ [cytosol] + 2.073e-06 prot_P11586 [extracellular] => 5,10-methenyl-THF [cytosol] + H2O [cytosol]
   Genes: MTHFD1

76. (No1) (HMR_7908No1)
   10-formyl-THF [cytosol] + 4 ATP [cytosol] + 4 glutamate [cytosol] + 0.00023742 prot_Q05932 [extracellular] => 10-formyl-THF-glu(5) [cytosol] + 4 ADP [cytosol] + 4 H+ [cytosol] + 4 Pi [cytosol]
   Genes: FPGS

77. (No1) (HMR_7910No1)
   10-formyl-THF-glu(5) [cytosol] + ATP [cytosol] + glutamate [cytosol] + 0.00023742 prot_Q05932 [extracellular] => 10-formyl-THF-glu(6) [cytosol] + ADP [cytosol] + H+ [cytosol] + Pi [cytosol]
   Genes: FPGS

78. (No1) (HMR_7912No1)
   10-formyl-THF-glu(6) [cytosol] + ATP [cytosol] + glutamate [cytosol] + 0.00023742 prot_Q05932 [extracellular] => 10-formyl-THF-glu(7) [cytosol] + ADP [cytosol] + H+ [cytosol] + Pi [cytosol]
   Genes: FPGS

79. (No1) (HMR_8108No1)
   4 ATP [cytosol] + 4 glutamate [cytosol] + THF [cytosol] + 0.00023742 prot_Q05932 [extracellular] => 4 ADP [cytosol] + 4 H+ [cytosol] + pentaglutamyl-folate(THF) [cytosol] + 4 Pi [cytosol]
   Genes: FPGS

80. (No1) (HMR_8109No1)
   ATP [cytosol] + glutamate [cytosol] + pentaglutamyl-folate(THF) [cytosol] + 0.00023742 prot_Q05932 [extracellular] => ADP [cytosol] + H+ [cytosol] + hexaglutamyl-folate(THF) [cytosol] + Pi [cytosol]
   Genes: FPGS

81. (No1) (HMR_8110No1)
   ATP [cytosol] + glutamate [cytosol] + hexaglutamyl-folate(THF) [cytosol] + 0.00023742 prot_Q05932 [extracellular] => ADP [cytosol] + H+ [cytosol] + heptaglutamyl-folate(THF) [cytosol] + Pi [cytosol]
   Genes: FPGS

82. (reversible) (arm) (arm_HMR_4332_REV)
   NAD+ + THF => pmet_HMR_4332_REV  (cytosol)
   Genes: DHFR2 or DHFR

83. (reversible) (No1) (HMR_4332_REVNo1)
   5.4466e-06 prot_Q86XF0 [extracellular] + pmet_HMR_4332_REV [cytosol] => dihydrofolate [cytosol] + H+ [cytosol] + NADH [cytosol]
   Genes: DHFR2

84. (arm) (arm_HMR_4332)
   dihydrofolate + H+ + NADH => pmet_HMR_4332  (cytosol)
   Genes: DHFR2 or DHFR

85. (No1) (HMR_4332No1)
   pmet_HMR_4332 [cytosol] + 5.4466e-06 prot_Q86XF0 [extracellular] => NAD+ [cytosol] + THF [cytosol]
   Genes: DHFR2

86. (reversible) (arm) (arm_HMR_4333_REV)
   NADP+ + THF => pmet_HMR_4333_REV  (cytosol)
   Genes: DHFR2 or DHFR

87. (reversible) (No1) (HMR_4333_REVNo1)
   5.4466e-06 prot_Q86XF0 [extracellular] + pmet_HMR_4333_REV [cytosol] => dihydrofolate [cytosol] + H+ [cytosol] + NADPH [cytosol]
   Genes: DHFR2

88. (arm) (arm_HMR_4333)
   dihydrofolate + H+ + NADPH => pmet_HMR_4333  (cytosol)
   Genes: DHFR2 or DHFR

89. (No1) (HMR_4333No1)
   5.4466e-06 prot_Q86XF0 [extracellular] + pmet_HMR_4333 [cytosol] => NADP+ [cytosol] + THF [cytosol]
   Genes: DHFR2

90. (No2) (HMR_4333No2)
   5.4466e-06 prot_P00374 [extracellular] + pmet_HMR_4333 [cytosol] => NADP+ [cytosol] + THF [cytosol]
   Genes: DHFR

91. (No1) (HMR_8105No1)
   4 ATP [cytosol] + dihydrofolate [cytosol] + 4 glutamate [cytosol] + 0.00023742 prot_Q05932 [extracellular] => 4 ADP [cytosol] + 4 H+ [cytosol] + pentaglutamyl-folate(DHF) [cytosol] + 4 Pi [cytosol]
   Genes: FPGS

92. (No1) (HMR_8106No1)
   ATP [cytosol] + glutamate [cytosol] + pentaglutamyl-folate(DHF) [cytosol] + 0.00023742 prot_Q05932 [extracellular] => ADP [cytosol] + H+ [cytosol] + hexaglutamyl-folate(DHF) [cytosol] + Pi [cytosol]
   Genes: FPGS

93. (No1) (HMR_8107No1)
   ATP [cytosol] + glutamate [cytosol] + hexaglutamyl-folate(DHF) [cytosol] + 0.00023742 prot_Q05932 [extracellular] => ADP [cytosol] + H+ [cytosol] + heptaglutamyl-folate(DHF) [cytosol] + Pi [cytosol]
   Genes: FPGS

94. (reversible) (arm) (arm_HMR_4654_REV)
   dihydrofolate + NAD+ => pmet_HMR_4654_REV  (cytosol)
   Genes: DHFR2 or DHFR

95. (reversible) (No1) (HMR_4654_REVNo1)
   5.4466e-06 prot_Q86XF0 [extracellular] + pmet_HMR_4654_REV [cytosol] => folate [cytosol] + NADH [cytosol]
   Genes: DHFR2

96. (arm) (arm_HMR_4654)
   folate + NADH => pmet_HMR_4654  (cytosol)
   Genes: DHFR2 or DHFR

97. (No1) (HMR_4654No1)
   0.0002572 prot_Q86XF0 [extracellular] + pmet_HMR_4654 [cytosol] => dihydrofolate [cytosol] + NAD+ [cytosol]
   Genes: DHFR2

98. (reversible) (arm) (arm_HMR_4655_REV)
   dihydrofolate + NADP+ => pmet_HMR_4655_REV  (cytosol)
   Genes: DHFR2 or DHFR

99. (reversible) (No1) (HMR_4655_REVNo1)
   5.4466e-06 prot_Q86XF0 [extracellular] + pmet_HMR_4655_REV [cytosol] => folate [cytosol] + NADPH [cytosol]
   Genes: DHFR2

100. (arm) (arm_HMR_4655)
   folate + NADPH => pmet_HMR_4655  (cytosol)
   Genes: DHFR2 or DHFR

101. (No1) (HMR_4655No1)
   5.4466e-06 prot_Q86XF0 [extracellular] + pmet_HMR_4655 [cytosol] => dihydrofolate [cytosol] + NADP+ [cytosol]
   Genes: DHFR2

102. (No2) (HMR_4655No2)
   5.4466e-06 prot_P00374 [extracellular] + pmet_HMR_4655 [cytosol] => dihydrofolate [cytosol] + NADP+ [cytosol]
   Genes: DHFR

103. (reversible) (No2) (HMR_4655_REVNo2)
   5.4466e-06 prot_P00374 [extracellular] + pmet_HMR_4655_REV [cytosol] => folate [cytosol] + NADPH [cytosol]
   Genes: DHFR

104. (No2) (HMR_4654No2)
   0.0002572 prot_P00374 [extracellular] + pmet_HMR_4654 [cytosol] => dihydrofolate [cytosol] + NAD+ [cytosol]
   Genes: DHFR

105. (reversible) (No2) (HMR_4654_REVNo2)
   5.4466e-06 prot_P00374 [extracellular] + pmet_HMR_4654_REV [cytosol] => folate [cytosol] + NADH [cytosol]
   Genes: DHFR

106. (reversible) (No2) (HMR_4333_REVNo2)
   5.4466e-06 prot_P00374 [extracellular] + pmet_HMR_4333_REV [cytosol] => dihydrofolate [cytosol] + H+ [cytosol] + NADPH [cytosol]
   Genes: DHFR

107. (No2) (HMR_4332No2)
   pmet_HMR_4332 [cytosol] + 5.4466e-06 prot_P00374 [extracellular] => NAD+ [cytosol] + THF [cytosol]
   Genes: DHFR

108. (reversible) (No2) (HMR_4332_REVNo2)
   5.4466e-06 prot_P00374 [extracellular] + pmet_HMR_4332_REV [cytosol] => dihydrofolate [cytosol] + H+ [cytosol] + NADH [cytosol]
   Genes: DHFR

109. (No1) (HMR_8758No1)
   formate [cytosol] + NAD+ [cytosol] + 0.00027778 prot_O75891 [extracellular] => CO2 [cytosol] + NADH [cytosol]
   Genes: ALDH1L1

110. (No1) (HMR_3925No1)
   dihydrobiopterin [cytosol] + H+ [cytosol] + NADH [cytosol] + 9.9206e-07 prot_P09417 [extracellular] => NAD+ [cytosol] + tetrahydrobiopterin [cytosol]
   Genes: QDPR

111. (reversible) (No1) (HMR_3925_REVNo1)
   NAD+ [cytosol] + tetrahydrobiopterin [cytosol] + 1.3889e-06 prot_P09417 [extracellular] => dihydrobiopterin [cytosol] + H+ [cytosol] + NADH [cytosol]
   Genes: QDPR